Phenylalanine metabolism in Atopobium parvulum DSM 20469
Subsystem of AGORA 1.03 Atopobium parvulum DSM 20469, a genome-scale metabolic model of Atopobium parvulum DSM 20469. It holds 10 reactions and 13 genes.

1. 3-dehydroquinate synthase (DHQS), EC 4.2.3.4
   2-Dehydro-3-deoxy-D-arabino-heptonate 7-phosphate → 3-Dehydroquinate + phosphate  (cytosol)
   Genes: g.1956.peg.600

2. 3-dehydroquinate dehydratase, irreversible (DHQTi), EC 4.2.1.10
   3-Dehydroquinate → 3-Dehydroshikimate + H2O  (cytosol)
   Genes: g.1956.peg.75

3. shikimate dehydrogenase (SHK3Dr), EC 1.1.1.25, 1.1.1.282
   3-Dehydroshikimate + H+ + NADPH ⇌ NADP+ + Shikimate  (cytosol)
   Genes: g.1956.peg.388

4. shikimate kinase (SHKK), EC 2.7.1.71
   ATP + Shikimate → ADP + H+ + Shikimate 5-phosphate  (cytosol)
   Genes: 521095.5.peg.1179 or 521095.5.peg.992

5. 3-phosphoshikimate 1-carboxyvinyltransferase (PSCVT), EC 2.5.1.19
   Phosphoenolpyruvate + Shikimate 5-phosphate ⇌ 5-O-(1-Carboxyvinyl)-3-phosphoshikimate + phosphate  (cytosol)
   Genes: 521095.5.peg.1182

6. chorismate synthase (CHORS), EC 4.2.3.5
   5-O-(1-Carboxyvinyl)-3-phosphoshikimate → chorismate + phosphate  (cytosol)
   Genes: 521095.5.peg.1181

7. chorismate mutase (CHORM), EC 5.4.99.5
   chorismate → Prephenate  (cytosol)
   Genes: 521095.5.peg.1180

8. L-arogenate:2-oxoglutarate aminotransferase (LARGNAT)
   L-Arogenate + Oxaloacetate ⇌ L-aspartate(1-) + Prephenate  (cytosol)
   Genes: 521095.5.peg.1046 or 521095.5.peg.1118 or 521095.5.peg.639

9. Phenylalanine Transaminase (PHETA1), EC 2.6.1.1, 2.6.1.5, 2.6.1.57
   2-Oxoglutarate + L-phenylalanine ⇌ L-glutamate(1-) + keto-phenylpyruvate  (cytosol)
   Genes: g.1956.peg.874

10. L-Phenylalanine Carboxy-Lyase (PHYCBOXL), EC 4.1.1.28, 4.1.1.53
   H+ + L-phenylalanine → CO2 + 2-phenylethanaminium  (cytosol)
   Genes: g.1956.peg.1250